# Cardiolipin Biosynthesis CL(i-13:0/a-15:0/i-13:0/i-21:0) (SMP0055727, PW056644)

Organism: Homo sapiens
Category: Metabolite Pathway / Disease

## Summary
Cardiolipin (CL) is an important component of the inner mitochondrial membrane where it constitutes about 20% of the total lipid composition. It is essential for the optimal function of numerous enzymes that are involved in mitochondrial energy metabolism. (Wikipedia) Cardiolipin biosynthesis occurs mainly in the mitochondria, but there also exists an alternative synthesis route for CDP-diacylglycerol that takes place in the endoplasmic reticulum. This second route may supplement this pathway. All membrane-localized enzymes are coloured dark green in the image. First, dihydroxyacetone phosphate (or glycerone phosphate) from glycolysis is used by the cytosolic enzyme glycerol-3-phosphate dehydrogenase [NAD(+)] to synthesize sn-glycerol 3-phosphate. Second, the mitochondrial outer membrane enzyme glycerol-3-phosphate acyltransferase esterifies an acyl-group to the sn-1 position of sn-glycerol 3-phosphate to form 1-acyl-sn-glycerol 3-phosphate (lysophosphatidic acid or LPA). Third, the enzyme 1-acyl-sn-glycerol-3-phosphate acyltransferase converts LPA into phosphatidic acid (PA or 1,2-diacyl-sn-glycerol 3-phosphate) by esterifying an acyl-group to the sn-2 position of the glycerol backbone. PA is then transferred to the inner mitochondrial membrane to continue cardiolipin synthesis. Fourth, magnesium-dependent phosphatidate cytidylyltransferase catalyzes the conversion of PA into CDP-diacylglycerol. Fifth, CDP-diacylglycerol--glycerol-3-phosphate 3-phosphatidyltransferase synthesizes phosphatidylglycerophosphate (PGP). Sixth, phosphatidylglycerophosphatase and protein-tyrosine phosphatase dephosphorylates PGP to form phosphatidylglycerol (PG). Last, cardiolipin synthase catalyzes the synthesis of cardiolipin by transferring a phosphatidyl group from a second CDP-diacylglycerol to PG. It requires a divalent metal cation cofactor. Newly synthesized cardiolipins undergo remodeling, a process carried out by the enzyme tafazzin. A mutated tafazzin gene disrupts this post-synthetic remodeling and causes Barth syndrome (BTHS), an X-linked human disease (PMID: 16973164). BTHS patients seem to lack acyl specificity and consequently, many potential cardiolipin species can exist (PMID: 16226238).

## Steps
1. NADH + Dihydroxyacetone phosphate + Hydrogen Ion => NAD + Glycerol 3-phosphate; catalysed by Glycerol-3-phosphate dehydrogenase [NAD(+)], cytoplasmic (GPD1)
2. Isotridecanoyl-CoA + Glycerol 3-phosphate => Coenzyme A + LPA(i-13:0/0:0); catalysed by Glycerol-3-phosphate acyltransferase 1, mitochondrial (GPAM)
3. LPA(i-13:0/0:0) + Anteisopentadecanoyl-CoA => Coenzyme A + PA(i-13:0/a-15:0); catalysed by 1-acyl-sn-glycerol-3-phosphate acyltransferase epsilon (AGPAT5)
4. Cytidine triphosphate + PA(i-13:0/a-15:0) => CDP-DG(i-13:0/a-15:0) + Pyrophosphate; catalysed by Phosphatidate cytidylyltransferase 2 (CDS2); EC 2.7.7.41
5. CDP-DG(i-13:0/a-15:0) + Glycerol 3-phosphate => PGP(i-13:0/a-15:0) + Cytidine monophosphate; catalysed by CDP-diacylglycerol--glycerol-3-phosphate 3-phosphatidyltransferase, mitochondrial (PGS1); EC 2.7.8.5
6. PGP(i-13:0/a-15:0) + Water => PG(i-13:0/a-15:0) + Phosphate; catalysed by Phosphatidylglycerophosphatase and protein-tyrosine phosphatase 1 (PTPMT1)
7. CDP-DG(i-13:0/i-21:0) + PG(i-13:0/a-15:0) => Cytidine monophosphate + CL(i-13:0/a-15:0/i-13:0/i-21:0); catalysed by Cardiolipin synthase (CRLS1)

## Linked pathways
Glycolysis via Dihydroxyacetone phosphate

## Proteins
Phosphatidate cytidylyltransferase 2 (CDS2, O95674); Cardiolipin synthase (CRLS1, Q9UJA2); CDP-diacylglycerol--glycerol-3-phosphate 3-phosphatidyltransferase, mitochondrial (PGS1, Q32NB8); Glycerol-3-phosphate acyltransferase 1, mitochondrial (GPAM, Q9HCL2); Glycerol-3-phosphate dehydrogenase [NAD(+)], cytoplasmic (GPD1, P21695); Phosphatidylglycerophosphatase and protein-tyrosine phosphatase 1 (PTPMT1, Q8WUK0); 1-acyl-sn-glycerol-3-phosphate acyltransferase epsilon (AGPAT5, Q9NUQ2)

## Metabolites
Anteisopentadecanoyl-CoA; CDP-DG(i-13:0/a-15:0); CDP-DG(i-13:0/i-21:0); CL(i-13:0/a-15:0/i-13:0/i-21:0); Coenzyme A; Cytidine monophosphate; Cytidine triphosphate; Dihydroxyacetone phosphate; Glycerol 3-phosphate; Hydrogen Ion; Isotridecanoyl-CoA; LPA(i-13:0/0:0); NAD; NADH; PA(i-13:0/a-15:0); PG(i-13:0/a-15:0); PGP(i-13:0/a-15:0); Phosphate; Pyrophosphate; Water

## References
PMID 16678169, PMID 21173190, PMID 22409430, PMID 18238778, PMID 16460752, PMID 24549054, PMID 7772607, PMID 14702039, PMID 17974005